Evidenced-Zma-Model_SEED_model (cropsinsilico/tissue-specific-FBA-models): suberin monomers biosynthesis
Organism: Zea mays
6 reactions and 9 genes.
The model file names no subsystems; reactions are grouped by the subsystem or pathway that their identifiers have in BiGG, VMH, KEGG or MetaCyc, so a group may be only a fragment of its pathway.

1. acyl-coa thiolase (c18:1(c9)) (rxn12329_c0), EC 3.1.2.-
   H2O + cis-octadec-9-enoyl-coa => Oleate + CoA + H+  (cytosol_0)
   Genes: GRMZM2G344476_T01.CDS

2. RXN-9666 (rxn25754_x0), EC 3.1.2.-
   H2O + cis-octadec-9-enoyl-coa => Oleate + CoA + H+  (peroxisome_0)
   Genes: GRMZM2G344476_T01.CDS

3. RXN-1103 (rxn21324_c0)
   NADPH + 4-Coumarate + H+ + O2 <=> H2O + Caffeate + NADP  (cytosol_0)
   Genes: GRMZM2G138074_T03.CDS or GRMZM2G138074_T02.CDS or GRMZM2G138074_T04.CDS or GRMZM2G140817_T01.CDS or GRMZM2G138074_T05.CDS or GRMZM2G138074_T01.CDS

4. RXN-1103 (rxn21325_r0)
   NADPH + 4-Coumarate + H+ + O2 => H2O + Caffeate + NADP  (endoplasmic_Reticulum_0)
   Genes: GRMZM2G138074_T03.CDS or GRMZM2G138074_T02.CDS or GRMZM2G138074_T04.CDS or GRMZM2G140817_T01.CDS or GRMZM2G138074_T05.CDS or GRMZM2G138074_T01.CDS

5. RXN-2121 (rxn23772_c0), EC 1.1.1.-
   (9Z)-18-hydroxyoctadec-9-enoate + NADP <=> NADPH + 18-Oxooleate + H+  (cytosol_0)
   Genes: GRMZM2G141214_T01.CDS or GRMZM2G081841_T01.CDS

6. RXN-9666 (rxn37800_r0), EC 3.1.2.-, 3.1.2.2
   H2O + cis-octadec-9-enoyl-coa => Oleate + CoA + H+  (endoplasmic_Reticulum_0)
   Genes: unknown gene

Genes: GRMZM2G344476_T01.CDS, GRMZM2G138074_T03.CDS, GRMZM2G138074_T02.CDS, GRMZM2G138074_T04.CDS, GRMZM2G140817_T01.CDS, GRMZM2G138074_T05.CDS, GRMZM2G138074_T01.CDS, GRMZM2G141214_T01.CDS, GRMZM2G081841_T01.CDS